Porphyrin and chlorophyll metabolism in Neisseria meningitidis MC58
Subsystem of No description (dengxiao01/model_contorl), a genome-scale metabolic model of Neisseria meningitidis MC58. It holds 3 reactions and 2 genes.
The model file names no subsystems; reactions are grouped by the subsystem or pathway that their identifiers have in BiGG, VMH, KEGG or MetaCyc, so a group may be only a fragment of its pathway.

- NADH + 2 H(+) + sirohydrochlorin ⇌ precorrin-2 + NAD(+) in the generic compartment 1. mnxr146428 (EC 1.3.1.76), encoded by cysG;cysG1;NMB1156;;cysG2;NMB1194.
- 2 (S)-S-adenosyl-L-methionine + uroporphyrinogen III ⇌ 2 S-adenosyl-L-homocysteine + H(+) + precorrin-2 in the generic compartment 1. mnxr146715 (EC 2.1.1.107), encoded by cysG;cysG1;NMB1156;;cysG2;NMB1194.
- 4 H(+) + 4 Fe(2+) + O2 ⇌ 4 Fe(3+) + 2 H2O in the generic compartment 1. mnxr99561 (EC 1.16.3.1), encoded by bfrA;NMB1207.